AGORA2 Salmonella enterica subsp enterica serovar Mbandaka str 2009K 0807: Thiamine metabolism
Organism: Salmonella enterica subsp enterica serovar Mbandaka str 2009K 0807
14 reactions and 21 genes.

reaction | equation | compartment | EC | gene rule | PMID
AHMMPS: 4-amino-5-hydroxymethyl-2-methylpyrimidine synthetase | 5-amino-1-(5-phospho-D-ribosyl)imidazole + H2O → 4-Amino-5-hydroxymethyl-2-methylpyrimidine + glycolaldehyde + 0.5 O2 + phosphate | cytosol | - | SEEM1958_RS22990 | -
HMPK1: hydroxymethylpyrimidine kinase (ATP) | 4-Amino-5-hydroxymethyl-2-methylpyrimidine + ATP → 4-Amino-2-methyl-5-phosphomethylpyrimidine + ADP + H+ | cytosol | 2.7.1.49 | SEEM1958_RS08945 | -
PMPK: phosphomethylpyrimidine kinase | 4-Amino-2-methyl-5-phosphomethylpyrimidine + ATP → 2-Methyl-4-amino-5-hydroxymethylpyrimidine diphosphate + ADP | cytosol | 2.7.4.7 | 1235459.3.3774_18.peg | -
TMPPP: thiamine-phosphate diphosphorylase | 2-Methyl-4-amino-5-hydroxymethylpyrimidine diphosphate + 4-Methyl-5-(2-phosphoethyl)-thiazole + H+ → Diphosphate + Thiamin monophosphate | cytosol | 2.5.1.3 | SEEM1958_RS22995 | -
TMPK: thiamine-phosphate kinase | ATP + Thiamin monophosphate → ADP + Thiamine diphosphate | cytosol | 2.7.4.16 | WP_000742082.1 or SEEM1958_RS18110 | -
TMPPP_1: Thiamine-phosphate diphosphorylase | 2-Methyl-4-amino-5-hydroxymethylpyrimidine diphosphate + 4-Methyl-5-[2-(phosphonooxy)ethyl]-1,3-thiazole-2-carboxylate + 2 H+ ⇌ CO2 + Diphosphate + Thiamin monophosphate | cytosol | - | 1235459.3.4634_5.peg | -
AMPMS2: 4-amino-2-methyl-5-phosphomethylpyrimidine synthetase | 5-amino-1-(5-phospho-D-ribosyl)imidazole + H2O + NAD+ → 4-Amino-2-methyl-5-phosphomethylpyrimidine + 2 Formate + 3 H+ + NADH | cytosol | - | - | -
AMPMS3: 4-amino-2-methyl-5-phosphomethylpyrimidine synthetase | 5-amino-1-(5-phospho-D-ribosyl)imidazole + S-Adenosyl-L-methionine → 4-Amino-2-methyl-5-phosphomethylpyrimidine + carbon monoxide + 5-Deoxyadenosine + Formate + 2 H+ + L-methionine | cytosol | - | 1235459.3.4633_16.peg | -
THII: tRNA uracil 4-sulfurtransferase | Adenylyl-[ThiS protein] + S-sulfanylcysteine-[IscS protein] + NADPH ⇌ AMP + HS-[IscS protein] + NADP+ + Thiocarboxy-[ThiS protein] | cytosol | - | 1235459.3.2825_21.peg | -
DXYTST: Thiazole synthase | 1-deoxy-D-xylulose 5-phosphate + Iminoglycine + Thiocarboxy-[ThiS protein] ⇌ 2-[(2R,5Z)-2-Carboxy-4-methylthiazol-5(2H)-ylidene]ethyl phosphate + 2 H2O + H+ + [ThiS protein] | cytosol | - | 1235459.3.4637.peg | -
THZPSN: thiazole phosphate synthesis | ATP + L-cysteine + 1-deoxy-D-xylulose 5-phosphate + L-tyrosine → 4-Hydroxy-benzyl alcohol + 4-Methyl-5-(2-phosphoethyl)-thiazole + L-alanine + AMP + CO2 + H2O + H+ + Diphosphate | cytosol | - | unknown genes and WP_000143859.1 and SEEM1958_RS23000 and (WP_023203715.1 or SEEM1958_RS23005) and SEEM1958_RS23010 | -
TMK: thiamine kinase | ATP + Thiamin → ADP + H+ + Thiamin monophosphate | cytosol | 2.7.1.89 | WP_076031793.1 or SEEM1958_RS14560 | -
TMN: thiaminase | H2O + Thiamin → 4-Amino-5-hydroxymethyl-2-methylpyrimidine + 4-Methyl-5-(2-hydroxyethyl)-thiazole + H+ | cytosol | 3.5.99.2 | WP_001237059.1 or SEEM1958_RS16740 | -
HETZK: hydroxyethylthiazole kinase | 4-Methyl-5-(2-hydroxyethyl)-thiazole + ATP → 4-Methyl-5-(2-phosphoethyl)-thiazole + ADP + H+ | cytosol | 2.7.1.50 | SEEM1958_RS08940 or WP_023218961.1 | -

Genes: SEEM1958_RS22990, 1235459.3.4633_16.peg, 1235459.3.4637.peg, SEEM1958_RS08940, WP_023218961.1, SEEM1958_RS08945, 1235459.3.3774_18.peg, 1235459.3.2825_21.peg, WP_000143859.1, SEEM1958_RS23000, WP_023203715.1, SEEM1958_RS23005, SEEM1958_RS23010, WP_076031793.1, SEEM1958_RS14560, WP_001237059.1, SEEM1958_RS16740, WP_000742082.1, SEEM1958_RS18110, SEEM1958_RS22995, 1235459.3.4634_5.peg